Folate biosynthesis in Escherichia coli O157:H7 str. EC4024
Subsystem of Escherichia_8 (cgj-tang/MAMBO_MCMC_run), a genome-scale metabolic model of Escherichia coli O157:H7 str. EC4024. It holds 15 reactions and 15 genes.
The model file names no subsystems; reactions are grouped by the subsystem or pathway that their identifiers have in BiGG, VMH, KEGG or MetaCyc, so a group may be only a fragment of its pathway.

reaction | equation | compartment | EC | gene rule | PMID
rxn01313_c0: 5 6 7 8 tetrahydrobiopterin NAD oxidoreductase | NADH + H+ + Dihydrobiopterin ⇌ NAD + Tetrahydrobiopterin | cytosol_0 | 1.5.1.34, 1.6.99.7 | (fig|444454.5.peg.574) or (fig|444454.5.peg.5101) | -
rxn01314_c0: 5 6 7 8 tetrahydrobiopterin NADP oxidoreductase | NADPH + H+ + Dihydrobiopterin ⇌ NADP + Tetrahydrobiopterin | cytosol_0 | 1.5.1.34 | (fig|444454.5.peg.574) or (fig|444454.5.peg.5101) | -
rxn01257_c0: chorismate:L-glutamine aminotransferase | L-Glutamine + Chorismate ⇌ L-Glutamate + ADC | cytosol_0 | 2.6.1.85 | (fig|444454.5.peg.3279) or (fig|444454.5.peg.228) or (fig|444454.5.peg.1278) | -
rxn01603_c0: 7,8-dihydropteroate:L-glutamate ligase (ADP-forming) | ATP + L-Glutamate + Dihydropteroate → ADP + Phosphate + H+ + Dihydrofolate | cytosol_0 | 6.3.2.12, 6.3.2.17 | ((fig|444454.5.peg.2131) or (fig|444454.5.peg.734)) and ((fig|444454.5.peg.2131) or (fig|444454.5.peg.734)) | -
rxn00689_c0: Tetrahydrofolate:L-glutamate gamma-ligase (ADP-forming) | ATP + L-Glutamate + Tetrahydrofolate → ADP + Phosphate + H+ + THF-L-glutamate | cytosol_0 | 6.3.2.17 | ((fig|444454.5.peg.2131) or (fig|444454.5.peg.734)) and ((fig|444454.5.peg.2131) or (fig|444454.5.peg.734)) | -
rxn03841_c0: 4-amino-4-deoxychorismate pyruvate-lyase | ADC → Pyruvate + H+ + ABEE | cytosol_0 | 4.1.3.38 | fig|444454.5.peg.5963 | -
rxn02201_c0: 2 amino 4 hydroxy 6 hydroxymethyl 7 8 dihydropteridine diphosphate 4 aminobenzoate 2 amino 4 hydroxydihydropteridine 6 methenyltransferase | ABEE + 2-Amino-4-hydroxy-6-hydroxymethyl-7-8-dihydropteridinediphosphate → PPi + H+ + Dihydropteroate | cytosol_0 | 2.5.1.15 | fig|444454.5.peg.3111 | -
rxn02200_c0: 2 amino 4 hydroxy 6 hydroxymethyl 7 8 dihydropteridine 4 aminobenzoate 2 amino 4 hydroxydihydropteridine 6 methenyltransferase | ABEE + 6-hydroxymethyl dihydropterin ⇌ H2O + Dihydropteroate | cytosol_0 | 2.5.1.15 | fig|444454.5.peg.3111 | -
rxn00302_c0: GTP 8 9 hydrolase | H2O + GTP → Formamidopyrimidine nucleoside triphosphate | cytosol_0 | 3.5.4.16 | (fig|444454.5.peg.1965) or (fig|444454.5.peg.3693) | -
rxn03419_c0: formamidopyrimidine nucleoside triphosphate amidohydrolase | H2O + Formamidopyrimidine nucleoside triphosphate ⇌ Formate + H+ + 2,5-Diaminopyrimidine nucleoside triphosphate | cytosol_0 | 3.5.4.16 | (fig|444454.5.peg.1965) or (fig|444454.5.peg.3693) | -
rxn03421_c0: 2 5 Diaminopyrimidine nucleoside triphosphate mutase | 2,5-Diaminopyrimidine nucleoside triphosphate ⇌ 2,5-Diamino-6-(5'-triphosphoryl-3',4'-trihydroxy-2'-oxopentyl)- amino-4-oxopyrimidine | cytosol_0 | 3.5.4.16 | (fig|444454.5.peg.1965) or (fig|444454.5.peg.3693) | -
rxn03174_c0: 2 Amino 4 hydroxy 6 erythro 1 2 3 trihydroxypropyl dihydropteridine triphosphate hydrolase | 2,5-Diamino-6-(5'-triphosphoryl-3',4'-trihydroxy-2'-oxopentyl)- amino-4-oxopyrimidine → H2O + 7,8-Dihydroneopterin 3'-triphosphate | cytosol_0 | 3.5.4.16 | (fig|444454.5.peg.1965) or (fig|444454.5.peg.3693) | -
rxn03167_c0: 2 Amino 4 hydroxy 6 erythro 1 2 3 trihydroxypropyl dihydropteridine triphosphate phosphohydrolase alkaline optimum | 3 H2O + 7,8-Dihydroneopterin 3'-triphosphate → 3 Phosphate + 3 H+ + Dihydroneopterin | cytosol_0 | 3.1.3.1 | fig|444454.5.peg.4899 | -
rxn02504_c0: 2 amino 4 hydroxy 6 D erythro 1 2 3 trihydroxypropyl 7 8 dihydropteridine glycolaldehyde lyase | Dihydroneopterin ⇌ Glycolaldehyde + 6-hydroxymethyl dihydropterin | cytosol_0 | 4.1.2.25 | (fig|444454.5.peg.2989) or (fig|444454.5.peg.583) | -
rxn02503_c0: ATP 2 amino 4 hydroxy 6 hydroxymethyl 7 8 dihydropteridine 6 pyrophosphotransferase | ATP + 6-hydroxymethyl dihydropterin ⇌ AMP + H+ + 2-Amino-4-hydroxy-6-hydroxymethyl-7-8-dihydropteridinediphosphate | cytosol_0 | 2.7.6.3 | fig|444454.5.peg.4609 | -

Genes: fig|444454.5.peg.3111, fig|444454.5.peg.2989, fig|444454.5.peg.583, fig|444454.5.peg.1965, fig|444454.5.peg.3693, fig|444454.5.peg.4609, fig|444454.5.peg.4899, fig|444454.5.peg.574, fig|444454.5.peg.5101, fig|444454.5.peg.5963, fig|444454.5.peg.3279, fig|444454.5.peg.228, fig|444454.5.peg.1278, fig|444454.5.peg.2131, fig|444454.5.peg.734